A KEGG organism pathway
Organism: Ralstonia solanacearum CMR15 (Prokaryotes > Bacteria > Betaproteobacteria > Ralstonia)
Genes are placed on KEGG's reference pathway by orthology. The organism may not use every step.

## Reaction sequence 1
(1) Pyruvate + Thiamin diphosphate => 2-(alpha-Hydroxyethyl)thiamine diphosphate. Pyruvate + Thiamin diphosphate <=> 2-(alpha-Hydroxyethyl)thiamine diphosphate + CO2 (R00014, EC 1.2.4.1). Catalysed by pyruvate dehydrogenase E1 component: pdhA (CMR15_11598).
(2) 2-(alpha-Hydroxyethyl)thiamine diphosphate + Enzyme N6-(lipoyl)lysine <=> [Dihydrolipoyllysine-residue acetyltransferase] S-acetyldihydrolipoyllysine + Thiamin diphosphate (R03270, EC 1.2.4.1). Catalysed by pyruvate dehydrogenase E1 component: pdhA.
(3) [Dihydrolipoyllysine-residue acetyltransferase] S-acetyldihydrolipoyllysine <=> Acetyl-CoA + Enzyme N6-(dihydrolipoyl)lysine. Acetyl-CoA + Enzyme N6-(dihydrolipoyl)lysine <=> CoA + [Dihydrolipoyllysine-residue acetyltransferase] S-acetyldihydrolipoyllysine (R02569, EC 2.3.1.12). Catalysed by pyruvate dehydrogenase E2 component (dihydrolipoyllysine-residue acetyltransferase): pdhB (CMR15_11599).
* Alternative to steps 1-3: Pyruvate => Acetyl-CoA. Pyruvate + CoA + NAD+ <=> Acetyl-CoA + CO2 + NADH + H+ (R00209, EC 1.2.1.104). Catalysed by pyruvate dehydrogenase E1 component: pdhA; dihydrolipoyl dehydrogenase: pdhL (CMR15_11601), lpdA (CMR15_20477); pyruvate dehydrogenase E2 component (dihydrolipoyllysine-residue acetyltransferase): pdhB.
(4) Enzyme N6-(dihydrolipoyl)lysine <=> Enzyme N6-(lipoyl)lysine. Enzyme N6-(dihydrolipoyl)lysine + NAD+ <=> Enzyme N6-(lipoyl)lysine + NADH + H+ (R07618, EC 1.8.1.4). Catalysed by dihydrolipoyl dehydrogenase: pdhL, lpdA.

## Further reactions
* (S)-Malate <=> Pyruvate + CO2. (S)-Malate + NADP+ <=> Pyruvate + CO2 + NADPH + H+ (R00216, EC 1.1.1.40). Catalysed by malate dehydrogenase (oxaloacetate-decarboxylating)(NADP+): maeB (CMR15_10649), maeB (CMR15_11242).
* Oxaloacetate <=> (S)-Malate. (S)-Malate + NAD+ <=> Oxaloacetate + NADH + H+ (R00342, EC 1.1.1.37). Catalysed by malate dehydrogenase: mdh (CMR15_11376).
* Phosphoenolpyruvate => Pyruvate. ATP + Pyruvate <=> ADP + Phosphoenolpyruvate (R00200, EC 2.7.1.40). Catalysed by pyruvate kinase: pykA (CMR15_30323), ttuE (CMR15_mp30096).
* Acetyl phosphate => Acetate. Acetyl phosphate + H2O <=> Acetate + Orthophosphate (R00317, EC 3.6.1.7). Catalysed by acylphosphatase: acyP (CMR15_10098), CMR15_30730.
* Acetate <=> Acetyl adenylate. ATP + Acetate <=> Diphosphate + Acetyl adenylate (R00316, EC 6.2.1.1). Catalysed by acetyl-CoA synthetase: CMR15_mp10604, CMR15_mp20368.
* Acetyl adenylate <=> Acetyl-CoA. Acetyl adenylate + CoA <=> AMP + Acetyl-CoA (R00236, EC 6.2.1.1). Catalysed by acetyl-CoA synthetase: CMR15_mp10604, CMR15_mp20368.
* Acetyl-CoA => Malonyl-CoA. ATP + Acetyl-CoA + HCO3- <=> ADP + Orthophosphate + Malonyl-CoA (R00742, EC 6.4.1.2). Catalysed by acetyl-CoA carboxylase, biotin carboxylase subunit: accC (CMR15_10630), accC (CMR15_mp20021); acetyl-CoA carboxylase carboxyl transferase subunit alpha: accA (CMR15_20375); acetyl-CoA carboxylase carboxyl transferase subunit beta: accD (CMR15_11395); acetyl-CoA carboxylase biotin carboxyl carrier protein: accB (CMR15_10631), CMR15_mp20018, accB (CMR15_mp20022).
* Acetyl-CoA <=> Acetate. Acetyl-CoA + Propanoate <=> Acetate + Propanoyl-CoA (R00928, EC 2.8.3.1). Catalysed by propionate CoA-transferase: putative CoA TRANSFERASE (CMR15_30436).
* (R)-Lactate => Pyruvate. (R)-Lactate + 2 Ferricytochrome c <=> Pyruvate + 2 Ferrocytochrome c + 2 H+ (R00197, EC 1.1.2.4). Catalysed by D-lactate dehydrogenase (cytochrome): CMR15_10746.
* (R)-Lactate <=> Pyruvate. (R)-Lactate + NAD+ <=> Pyruvate + NADH + H+ (R00704, EC 1.1.1.28). Catalysed by D-lactate dehydrogenase: ldhA (CMR15_10269).
* Phosphoenolpyruvate => Pyruvate. Nucleoside triphosphate + Pyruvate <=> NDP + Phosphoenolpyruvate (R02320, EC 2.7.1.40). Catalysed by pyruvate kinase: pykA, ttuE.
* (S)-Malate <=> Fumarate. (S)-Malate <=> Fumarate + H2O (R01082, EC 4.2.1.2). Catalysed by fumarate hydratase, class I: fumA (CMR15_11421); fumarate hydratase, class II: fumC (CMR15_mp20382).
* (S)-Malate <=> Oxaloacetate. (S)-Malate + FAD <=> Oxaloacetate + FADH2 (R01257, EC 1.1.5.4). Catalysed by malate dehydrogenase (quinone): mqo (CMR15_mp10782).
* Ethanol <=> Acetaldehyde. Ethanol + NADP+ <=> Acetaldehyde + NADPH + H+ (R00746, EC 1.1.1.2). Catalysed by alcohol dehydrogenase (NADP+): CMR15_mp20232.
* Acetaldehyde <=> Acetyl-CoA. Acetaldehyde + CoA + NAD+ <=> Acetyl-CoA + NADH + H+ (R00228, EC 1.2.1.10). Catalysed by acetaldehyde dehydrogenase: mhpF (CMR15_mp10878).
* Acetaldehyde <=> Acetate. Acetaldehyde + NAD+ + H2O <=> Acetate + NADH + H+ (R00710, EC 1.2.1.3). Catalysed by aldehyde dehydrogenase (NAD+): CMR15_11027, CMR15_20665, betB (CMR15_mp20125).
* Acetaldehyde <=> Acetate. Acetaldehyde + NADP+ + H2O <=> Acetate + NADPH + H+ (R00711, EC 1.2.1.-). Catalysed by aldehyde dehydrogenase: aldA (CMR15_10272).
* Ethanol <=> Acetaldehyde. Ethanol + NAD+ <=> Acetaldehyde + NADH + H+ (R00754, EC 1.1.1.1). Catalysed by alcohol dehydrogenase: adh (CMR15_mp10243); S-(hydroxymethyl)glutathione dehydrogenase / alcohol dehydrogenase: adhI (CMR15_30292); alcohol dehydrogenase, propanol-preferring: adhA (CMR15_10270), CMR15_11461.
* (R)-S-Lactoylglutathione => (R)-Lactate. (R)-S-Lactoylglutathione + H2O <=> Glutathione + (R)-Lactate (R01736, EC 3.1.2.6). Catalysed by hydroxyacylglutathione hydrolase: CMR15_10199, gloB (CMR15_11469).
* (R)-Lactaldehyde <=> Methylglyoxal. (R)-Lactaldehyde + NAD+ <=> Methylglyoxal + NADH + H+ (R02527, EC 1.1.1.79). Catalysed by glyoxylate/hydroxypyruvate reductase: CMR15_30685, CMR15_mp20128.
* (R)-S-Lactoylglutathione <=> Methylglyoxal. (R)-S-Lactoylglutathione <=> Glutathione + Methylglyoxal (R02530, EC 4.4.1.5). Catalysed by lactoylglutathione lyase: gloA (CMR15_30382).

## Other genes on the map
* acsA (CMR15_11424): Acetyl-coenzyme
* gyaR (CMR15_20151): Glyoxylate reductase (Glycolate reductase) [K00090; EC 1.1.1.79, 1.1.1.81, 1.1.1.215]
* CMR15_mp20026: Glyoxylate reductase [K00090; EC 1.1.1.79, 1.1.1.81, 1.1.1.215]

This pathway is Pyruvate metabolism - Ralstonia solanacearum CMR15.
KEGG pathway rsm00620
Class: Metabolism > Carbohydrate metabolism

## Modules complete in this genome
* CAM (Crassulacean acid metabolism), dark (M00168)
* Pyruvate oxidation, pyruvate => acetyl-CoA (M00307)
